One subsystem of Path2Models BMID000000141607, a genome-scale metabolic model of Helicobacter pylori (strain Shi470): 19 reactions and 20 genes.
The model assigns no subsystems; reactions are grouped by the KEGG pathway of their KEGG reaction, so a group may be only a fragment of its pathway. Arrows are two-way because the pipeline did not curate directions.

1. oxalosuccinate carboxy-lyase (2-oxoglutarate-forming), EC 1.1.1.41, 1.1.1.42, 4.1.1.-
   H(+) + oxalatosuccinate(3-) <=> CO(2) + 2-oxoglutarate  (intracellular)
   Genes: HPSH_00135 or MetaCyc_GHHZ_31_MONOMER

2. 2-oxoglutarate:ferredoxin oxidoreductase (decarboxylating), EC 1.2.7.3
   2 H(+) + CO(2) + 2 reduced ferredoxin + succinyl-CoA(5-) <=> CoA + 2 oxidized ferredoxin + 2-oxoglutarate  (intracellular)
   Genes: HPSH_03910 or HPSH_03915 or HPSH_03920 or HPSH_03925

3. Isocitrate:NAD+ oxidoreductase (decarboxylating), EC 1.1.1.286, 1.1.1.41
   NAD(+) + isocitrate(3-) <=> NADH(2-) + CO(2) + 2-oxoglutarate  (intracellular)
   Genes: HPSH_00135

4. R00621, EC 1.2.4.2
   2 H(+) + 2-oxoglutarate + Thiamine diphosphate <=> CO(2) + 3-Carboxy-1-hydroxypropyl-ThPP  (intracellular)
   Genes: HPSH_03910 or HPSH_03915 or HPSH_03920 or HPSH_03925

5. R03316, EC 1.2.4.2
   [Dihydrolipoyllysine-residue succinyltransferase] S-succinyldihydrolipoyllysine + Thiamine diphosphate <=> 3-Carboxy-1-hydroxypropyl-ThPP + Enzyme N6-(lipoyl)lysine  (intracellular)
   Genes: HPSH_03910 or HPSH_03915 or HPSH_03920 or HPSH_03925

6. enzyme N6-(dihydrolipoyl)lysine:NAD+ oxidoreductase, EC 1.8.1.4
   H(+) + NADH(2-) + Enzyme N6-(lipoyl)lysine <=> dihydrolipoylprotein + NAD(+)  (intracellular)
   Genes: HPSH_03910 or HPSH_03915 or HPSH_03920 or HPSH_03925 or HPSH_05695 or HPSH_05700 or HPSH_05705 or HPSH_05710

7. succinyl-CoA:enzyme N6-(dihydrolipoyl)lysine S-succinyltransferase, EC 2.3.1.61
   dihydrolipoylprotein + succinyl-CoA(5-) <=> CoA + [Dihydrolipoyllysine-residue succinyltransferase] S-succinyldihydrolipoyllysine  (intracellular)
   Genes: HPSH_03910 or HPSH_03915 or HPSH_03920 or HPSH_03925

8. acetyl-CoA:enzyme N6-(dihydrolipoyl)lysine S-acetyltransferase, EC 2.3.1.12
   dihydrolipoylprotein + acetyl-CoA(4-) <=> CoA + [Dihydrolipoyllysine-residue acetyltransferase] S-acetyldihydrolipoyllysine  (intracellular)
   Genes: HPSH_05695 or HPSH_05700 or HPSH_05705 or HPSH_05710

9. R03270, EC 1.2.4.1
   H(+) + [Dihydrolipoyllysine-residue acetyltransferase] S-acetyldihydrolipoyllysine + Thiamine diphosphate <=> 2-Hydroxyethyl-ThPP + Enzyme N6-(lipoyl)lysine  (intracellular)
   Genes: HPSH_05695 or HPSH_05700 or HPSH_05705 or HPSH_05710

10. pyruvate:thiamin diphosphate acetaldehydetransferase (decarboxylating), EC 1.2.4.1, 2.2.1.6, 4.1.1.1
   H(+) + H(+) + pyruvate + Thiamine diphosphate <=> CO(2) + 2-Hydroxyethyl-ThPP  (intracellular)
   Genes: HPSH_05695 or HPSH_05700 or HPSH_05705 or HPSH_05710

11. pyruvate:ferredoxin 2-oxidoreductase (CoA-acetylating), EC 1.2.7.-, 1.2.7.1
   H(+) + CO(2) + reduced ferredoxin + acetyl-CoA(4-) <=> CoA + oxidized ferredoxin + pyruvate  (intracellular)
   Genes: HPSH_05695 or HPSH_05700 or HPSH_05705 or HPSH_05710 or MetaCyc_GHHZ_1134_MONOMER

12. (S)-malate:NAD+ oxidoreductase, EC 1.1.1.299, 1.1.1.37, 1.1.1.38
   H(+) + NADH(2-) + oxaloacetate <=> NAD(+) + (S)-malate  (intracellular)

13. (S)-malate hydro-lyase (fumarate-forming), EC 4.2.1.2
   H2O + fumarate(2-) <=> (S)-malate  (intracellular)
   Genes: HPSH_06850 or MetaCyc_GHHZ_1368_MONOMER

14. Isocitrate:NADP+ oxidoreductase, EC 1.1.1.42
   H(+) + oxalatosuccinate(3-) + NADPH <=> NADP(+) + isocitrate(3-)  (intracellular)
   Genes: HPSH_00135

15. isocitrate hydro-lyase (cis-aconitate-forming), EC 4.2.1.3
   H2O + cis-aconitate(3-) <=> isocitrate(3-)  (intracellular)
   Genes: HPSH_02915

16. citrate hydro-lyase (cis-aconitate-forming), EC 4.2.1.3, 4.2.1.4
   H2O + cis-aconitate(3-) <=> citrate  (intracellular)
   Genes: HPSH_02915 or MetaCyc_GHHZ_585_MONOMER

17. acetyl-CoA:oxaloacetate C-acetyltransferase (thioester-hydrolysing), EC 2.3.3.1, 2.3.3.3, 4.1.3.7
   H2O + acetyl-CoA(4-) + oxaloacetate <=> H(+) + CoA + citrate  (intracellular)
   Genes: HPSH_00130 or MetaCyc_GHHZ_30_MONOMER

18. acetyl-CoA:oxaloacetate C-acetyltransferase [(pro-S)-carboxymethyl-forming, ADP-phosphorylating], EC 2.3.3.8, 4.1.3.6
   CoA + citrate + ATP <=> acetyl-CoA(4-) + oxaloacetate + ADP + phosphate  (intracellular)
   Genes: HPSH_00130

19. Succinate:ubiquinone oxidoreductase, EC 1.3.5.1
   succinate(2-) + Ubiquinone <=> Ubiquinol + fumarate(2-)  (intracellular)
   Genes: HPSH_00980 or HPSH_00985 or HPSH_00990

Genes: HPSH_05695, HPSH_05700, HPSH_05705, HPSH_05710, MetaCyc_GHHZ_1134_MONOMER, HPSH_03910, HPSH_03915, HPSH_03920, HPSH_03925, HPSH_00135, MetaCyc_GHHZ_31_MONOMER, HPSH_06850, MetaCyc_GHHZ_1368_MONOMER, HPSH_02915, MetaCyc_GHHZ_585_MONOMER, HPSH_00130, MetaCyc_GHHZ_30_MONOMER, HPSH_00980, HPSH_00985, HPSH_00990

Subsystem: Citrate cycle (TCA cycle)